One subsystem of SRR9222406.asm1 (Gibbons-Lab/2021_microbiome_course_data), a genome-scale metabolic model of an organism or community that the file does not name: 17 reactions and 7 genes.
The model file names no subsystems; reactions are grouped by the subsystem or pathway that their identifiers have in BiGG, VMH, KEGG or MetaCyc, so a group may be only a fragment of its pathway.

reaction | equation | compartment | EC | gene rule | PMID
Ampicilin  transport out via proton antiport TtgABC system  cytoplasmexternal | Ampicillin [cytosol] + H+ [periplasm] -> Ampicillin [extracellular space] + H+ [cytosol] | several | - | k141_478_343 or (k141_330_54 and k141_331_110 and k141_503_42) | -
Ampicilin  transport out via proton antiport TtgABC system  periplasmexternal | Ampicillin [periplasm] + H+ [periplasm] -> Ampicillin [extracellular space] + H+ [cytosol] | several | - | k141_478_343 or (k141_330_54 and k141_331_110 and k141_503_42) | -
Chloramphenicol extrusion | Chloramphenicol [cytosol] + H+ [periplasm] -> Chloramphenicol [extracellular space] + H+ [cytosol] | several | - | k141_478_343 or (k141_330_54 and k141_331_110 and k141_503_42) | -
Chloramphenicol extrusion via ABC system | ATP [cytosol] + Chloramphenicol [cytosol] + H2O [cytosol] -> ADP [cytosol] + Chloramphenicol [extracellular space] + H+ [cytosol] + Phosphate [cytosol] | several | - | k141_279_17 | -
Formaldehyde extrusion pump | Formaldehyde [cytosol] + H+ [periplasm] -> Formaldehyde [extracellular space] + H+ [cytosol] | several | - | k141_330_54 and k141_330_55 | -
Formaldehyde extrusion  pp | Formaldehyde [cytosol] + H+ [periplasm] -> Formaldehyde [periplasm] + H+ [cytosol] | several | - | k141_247_33 | -
Indole 3 acetic acid export  periplasm | H+ [periplasm] + Indole 3 acetate [cytosol] -> H+ [cytosol] + Indole 3 acetate [periplasm] | several | - | - | -
Indole transport out via proton antiport  cytosolexternal | H+ [periplasm] + Indole [cytosol] -> H+ [cytosol] + Indole [extracellular space] | several | - | k141_478_343 or (k141_330_54 and k141_331_110 and k141_503_42) | -
Indole transport out via proton antiport  periplasmexternal | H+ [periplasm] + Indole [periplasm] -> H+ [cytosol] + Indole [extracellular space] | several | - | k141_478_343 or (k141_330_54 and k141_331_110 and k141_503_42) | -
M xylene  transport out via proton antiport  cytosolexternal | H+ [periplasm] + M-Xylene [cytosol] -> H+ [cytosol] + M-Xylene [extracellular space] | several | - | k141_478_343 or (k141_330_54 and k141_331_110 and k141_503_42) | -
M xylene transport out via proton antiport  periplasmexternal | H+ [periplasm] + M-Xylene [periplasm] -> H+ [cytosol] + M-Xylene [extracellular space] | several | - | k141_478_343 or (k141_330_54 and k141_331_110 and k141_503_42) | -
Phenylethanol extrusiont via ABC system | ATP [cytosol] + H2O [cytosol] + Phenylethyl alcohol [cytosol] -> ADP [cytosol] + H+ [cytosol] + Phenylethyl alcohol [extracellular space] + Phosphate [cytosol] | several | - | k141_279_17 | -
P xylene  transport out via proton antiport  cytosolexternal | H+ [periplasm] + P-methyltoluene [cytosol] -> H+ [cytosol] + P-methyltoluene [extracellular space] | several | - | k141_478_343 or (k141_330_54 and k141_331_110 and k141_503_42) | -
P xylene transport out via proton antiport  periplasmexternal | H+ [periplasm] + P-methyltoluene [periplasm] -> H+ [cytosol] + P-methyltoluene [extracellular space] | several | - | k141_478_343 or (k141_330_54 and k141_331_110 and k141_503_42) | -
Toluene  transport out via proton antiport  cytosolexternal | H+ [periplasm] + Toluene [cytosol] -> H+ [cytosol] + Toluene [extracellular space] | several | - | k141_478_343 or (k141_330_54 and k141_331_110 and k141_503_42) | -
Toluene transport out via proton antiport  periplasmexternal | H+ [periplasm] + Toluene [periplasm] -> H+ [cytosol] + Toluene [extracellular space] | several | - | k141_478_343 or (k141_330_54 and k141_331_110 and k141_503_42) | -
Tetracycline transport via TtgABC  system | H+ [periplasm] + Tetracycline [cytosol] -> H+ [cytosol] + Tetracycline [extracellular space] | several | - | k141_478_343 or (k141_330_54 and k141_331_110 and k141_503_42) | -

Genes: k141_478_343, k141_330_54, k141_331_110, k141_503_42, k141_279_17, k141_330_55, k141_247_33

Subsystem: Transport, solvent extrusion